Organism: Bos taurus
Category: Metabolite Pathway / Metabolic
Propagated by homology from SMP0015108

## Reactions and transport
1. Ethanolamine + Adenosine triphosphate => Adenosine diphosphate + Hydrogen Ion + O-Phosphoethanolamine; catalyst: Choline kinase alpha (CHKA); EC 2.7.1.82
2. Cytidine triphosphate + O-Phosphoethanolamine => CDP-Ethanolamine + Pyrophosphate; catalyst: Ethanolamine-phosphate cytidylyltransferase (PCYT2); EC 2.7.7.14
3. CDP-Ethanolamine + DG(14:1(9Z)/22:4(7Z,10Z,13Z,16Z)/0:0) => Cytidine monophosphate + PE(14:1(9Z)/22:4(7Z,10Z,13Z,16Z)); catalyst: Ethanolaminephosphotransferase 1 (SELENOI)
4. Transport: PE(14:1(9Z)/22:4(7Z,10Z,13Z,16Z)) [Endoplasmic Reticulum Membrane] => PE(14:1(9Z)/22:4(7Z,10Z,13Z,16Z)) [Mitochondrial Inner Membrane]
5. PC(14:1(9Z)/22:4(7Z,10Z,13Z,16Z)) + L-Serine => Choline + PS(14:1(9Z)/22:4(7Z,10Z,13Z,16Z)); catalyst: Phosphatidylserine synthase 1 (PTDSS1); EC 2.7.8.-
6. Transport: PS(14:1(9Z)/22:4(7Z,10Z,13Z,16Z)) [Endoplasmic Reticulum Membrane] => PS(14:1(9Z)/22:4(7Z,10Z,13Z,16Z)) [Mitochondrial Inner Membrane]
7. PS(14:1(9Z)/22:4(7Z,10Z,13Z,16Z)) => PE(14:1(9Z)/22:4(7Z,10Z,13Z,16Z)) + Carbon dioxide; catalyst: Phosphatidylserine decarboxylase proenzyme, mitochondrial (PISD)

## Linked pathways
Phosphatidylcholine Biosynthesis via PC(14:1(9Z)/22:4(7Z,10Z,13Z,16Z))

## Proteins
Phosphatidylserine decarboxylase proenzyme, mitochondrial (PISD, Q58DH2); Ethanolamine-phosphate cytidylyltransferase (PCYT2, Q5EA75); Choline kinase alpha (CHKA, F1MI39); Phosphatidylserine synthase 1 (PTDSS1, Q2KHY9); Ethanolaminephosphotransferase 1 (SELENOI, Q17QM4)

## Metabolites
Adenosine diphosphate; Adenosine triphosphate; CDP-Ethanolamine; Carbon dioxide; Choline; Cytidine monophosphate; Cytidine triphosphate; DG(14:1(9Z)/22:4(7Z,10Z,13Z,16Z)/0:0); Ethanolamine; Hydrogen Ion; L-Serine; O-Phosphoethanolamine; PC(14:1(9Z)/22:4(7Z,10Z,13Z,16Z)); PE(14:1(9Z)/22:4(7Z,10Z,13Z,16Z)); PS(14:1(9Z)/22:4(7Z,10Z,13Z,16Z)); Pyrophosphate

## Description
Phosphatidylethanolamines (PE) are a class of phospholipids that incorporate a phosphoric acid headgroup into a diacylglycerol backbone. They are the second most abundant phospholipid in eukaryotic cell membranes, and contrary to phosphatidylcholine, it is concentrated with phosphatidylserine in the cell membrane's inner leaflet. In the visualization, all enzymes that are dark green in colour are membrane-localized. The first pathway synthesizes phosphatidylethanolamine from ethanolamine via the Kennedy pathway. First, the cytosol-localized enzyme choline/ethanolamine kinase catalyzes the conversion of choline into phosphocholine. Second, choline-phosphate cytidylyltransferase, localized to the endoplasmic reticulum membrane, catalyzes the conversion of phosphocholine to CDP-choline. Last, choline/ethanolaminephosphotransferase catalyzes phosphatidylcholine biosynthesis from CDP-choline. It requires either magnesium or manganese ions as cofactors. Phosphatidylethanolamine is also synthesized from phosphatidylserine at the mitochondrial inner membrane by phosphatidylserine decarboxylase. Phosphatidylserine, itself, is synthesized using a base-exchange reaction with phosphatidylcholine. This reaction is catalyzed by phosphatidylserine synthase which is located in the endoplasmic reticulum membrane.

## References
PMID 19393038, PMID 16305752, PMID 6859873

Pathway: Phosphatidylethanolamine Biosynthesis PE(14:1(9Z)/22:4(7Z,10Z,13Z,16Z)) (SMP0082284, PW083302)